Heme synthesis in Blautia nov ERR2221269
Subsystem of AGORA2 Blautia nov ERR2221269, a genome-scale metabolic model of Blautia nov ERR2221269, version 2.01. It holds 4 reactions and 4 genes.

1. Coproporphyrinogen Oxidase (O2 Required), EC 1.3.3.3
   Coproporphyrinogen III + 2 H+ + O2 -> 2 CO2 + 2 H2O + Protoporphyrinogen IX  (cytosol)
   Genes: ERR2221269.contigs.RAST.CDS.2954

2. glutamate-1-semialdehyde aminotransferase, EC 5.4.3.8
   L-Glutamate 1-semialdehyde <-> 5-Amino-4-oxopentanoate  (cytosol)
   Genes: ERR2221269.contigs.RAST.CDS.829

3. Porphobilinogen Synthase, EC 4.2.1.24
   2 5-Amino-4-oxopentanoate -> 2 H2O + H+ + Porphobilinogen  (cytosol)
   Genes: ERR2221269.contigs.RAST.CDS.828

4. Hydroxymethylbilane Synthase, EC 2.5.1.61, 4.3.1.8
   H2O + 4 Porphobilinogen -> Hydroxymethylbilane + 4 Ammonium  (cytosol)
   Genes: ERR2221269.contigs.RAST.CDS.827